AGORA 1.03 Prevotella ruminicola 23: Alanine and aspartate metabolism
Organism: Prevotella ruminicola 23
10 reactions and 13 genes.

1. Alanine dehydrogenase (EC 1.4.1.1)
   L-alanine + H2O + NAD+ <-> H+ + NADH + Ammonium + pyruvate  (cytosol)
   Genes: g.559.peg.1246

2. Alanine Racemase, EC 5.1.1.1
   L-alanine <-> D-alanine  (cytosol)
   Genes: 264731.4.peg.128

3. D-alanine--D-alanine ligase (EC 6.3.2.4)
   2 D-alanine + ATP -> ADP + D-Alanyl-D-alanine + H+ + phosphate  (cytosol)
   Genes: unknown gene

4. Argininosuccinate Lyase, EC 4.3.2.1
   N(omega)-(L-Arginino)succinate <-> L-argininium(1+) + Fumarate  (cytosol)
   Genes: 264731.4.peg.2320

5. Argininosuccinate Synthase, EC 6.3.4.5
   L-aspartate(1-) + ATP + L-citrulline -> AMP + N(omega)-(L-Arginino)succinate + H+ + Diphosphate  (cytosol)
   Genes: 264731.4.peg.2132

6. Asparagine Synthase (Glutamine-Hydrolysing), EC 6.3.5.4
   L-aspartate(1-) + ATP + L-glutamine + H2O -> AMP + L-asparagine + L-glutamate(1-) + H+ + Diphosphate  (cytosol)
   Genes: 264731.4.peg.1925

7. L-Asparagine Amidohydrolase / Cyanoamino Acid Metabolism / Nitrogen Metabolism Ec:3.5.1.1 Ec:3.5.1.38
   L-asparagine + H2O -> L-aspartate(1-) + Ammonium  (cytosol)
   Genes: 264731.4.peg.1316

8. asparagine synthetase, EC 6.3.1.1, 6.3.5.4
   L-aspartate(1-) + ATP + Ammonium -> AMP + L-asparagine + H+ + Diphosphate  (cytosol)
   Genes: 264731.4.peg.1665

9. L-aspartase, EC 4.3.1.1
   L-aspartate(1-) -> Fumarate + Ammonium  (cytosol)
   Genes: 264731.4.peg.461 or 264731.4.peg.972

10. Aspartate Transaminase, EC 2.6.1.1
   2-Oxoglutarate + L-aspartate(1-) <-> L-glutamate(1-) + Oxaloacetate  (cytosol)
   Genes: 264731.4.peg.1128 or 264731.4.peg.1253 or 264731.4.peg.1860 or 264731.4.peg.979